SRR9220004.asm1 (Gibbons-Lab/2021_microbiome_course_data): Transport, Outer Membrane Porin
Organism: an organism or community that the file does not name
67 reactions and 1 gene.
The model file names no subsystems; reactions are grouped by the subsystem or pathway that their identifiers have in BiGG, VMH, KEGG or MetaCyc, so a group may be only a fragment of its pathway.

- 3 AMP [extracellular space] ⇌ 3 AMP [periplasm]. 3AMP transport via diffusion (extracellular to periplasm), no gene assigned.
- 3 CMP [extracellular space] ⇌ 3 CMP [periplasm]. 3CMP transport via diffusion (extracellular to periplasm), no gene assigned.
- Guanosine 3 phosphate [extracellular space] ⇌ Guanosine 3 phosphate [periplasm]. 3GMP transport via diffusion (extracellular to periplasm), no gene assigned.
- 3 UMP [extracellular space] ⇌ 3 UMP [periplasm]. 3UMP transport via diffusion (extracellular to periplasm), no gene assigned.
- L-alanine-D-glutamate-meso-2,6-diaminoheptanedioate-D-alanine [extracellular space] ⇌ L-alanine-D-glutamate-meso-2,6-diaminoheptanedioate-D-alanine [periplasm]. LalaDgluMdapDala (pentapeptide) transport via diffusion (extracellular to periplasm), no gene assigned.
- 4-Aminobutanoate [extracellular space] ⇌ 4-Aminobutanoate [periplasm]. 4-aminobutyrate transport via diffusion (extracellular to periplasm), no gene assigned.
- N-Acetyl-D-glucosamine [extracellular space] ⇌ N-Acetyl-D-glucosamine [periplasm]. N-Acetyl-D-glucosamine transport via diffusion (extracellular to periplasm), no gene assigned.
- Adenine [extracellular space] ⇌ Adenine [periplasm]. Adenine transport via diffusion (extracellular to periplasm), no gene assigned.
- 2-Oxoglutarate [extracellular space] ⇌ 2-Oxoglutarate [periplasm]. Alpha-ketoglutarate transport via diffusion (extracellular to periplasm), no gene assigned.
- D-Alanyl-D-alanine [extracellular space] ⇌ D-Alanyl-D-alanine [periplasm]. D-alanyl-D-alanine (DalaDala) transport via diffusion (extracellular to periplasm), no gene assigned.
- L-Alanine [extracellular space] ⇌ L-Alanine [periplasm]. L-alanine transport via diffusion (extracellular to periplasm), no gene assigned.
- AMP [extracellular space] ⇌ AMP [periplasm]. AMP transport via diffusion (extracellular to periplasm), no gene assigned.
- L-Asparagine [extracellular space] ⇌ L-Asparagine [periplasm]. L-asparagine transport via diffusion (extracellular to periplasm), no gene assigned.
- Beta-Alanine [extracellular space] ⇌ Beta-Alanine [periplasm]. Beta-alanine transport via diffusion (extracellular to periplasm), no gene assigned.
- Calcium [extracellular space] ⇌ Calcium [periplasm]. Calcium (Ca+2) transport via diffusion (extracellular to periplasm) (EC 3.6.3.8), no gene assigned.
- Cadmium [extracellular space] ⇌ Cadmium [periplasm]. Cadmium (Cd+2) transport via diffusion (extracellular to periplasm), no gene assigned.
- Cellobiose [extracellular space] ⇌ Cellobiose [periplasm]. Cellobiose transport transport via diffusion extracellular to periplasm, no gene assigned.
- CMP [extracellular space] ⇌ CMP [periplasm]. CMP transport via diffusion (extracellular to periplasm), no gene assigned.
- CO2 [extracellular space] ⇌ CO2 [periplasm]. CO2 transport via diffusion (extracellular to periplasm), spontaneous (no gene).
- D-Serine [extracellular space] ⇌ D-Serine [periplasm]. D-serine transport via diffusion (extracellular to periplasm), no gene assigned.
- Ethanolamine [extracellular space] ⇌ Ethanolamine [periplasm]. Ethanolamine transport via diffusion (extracellular), no gene assigned.
- Fe2+ [extracellular space] ⇌ Fe2+ [periplasm]. Iron (II) transport via diffusion (extracellular to periplasm), no gene assigned.
- Iron (Fe3+) [extracellular space] ⇌ Iron (Fe3+) [periplasm]. Iron (III) transport via diffusion (extracellular to periplasm), no gene assigned.
- D-Glucose 1-phosphate [extracellular space] ⇌ D-Glucose 1-phosphate [periplasm]. D-glucose 1-phosphate transport via diffusion, no gene assigned.
- Sn-Glycero-3-phosphocholine [extracellular space] ⇌ Sn-Glycero-3-phosphocholine [periplasm]. Glycero-3-phosphocholine transport via diffusion (extracellular to periplasm), no gene assigned.
- Sn-Glycero-3-phosphoethanolamine [extracellular space] ⇌ Sn-Glycero-3-phosphoethanolamine [periplasm]. Glycero-3-phosphoethanolamine transport via diffusion (extracellular to periplasm), no gene assigned.
- Glycerophosphoglycerol [extracellular space] ⇌ Glycerophosphoglycerol [periplasm]. Glycerophoglycerol transport via diffusion (extracellular to periplasm), no gene assigned.
- Sn-Glycero-3-phospho-1-inositol [extracellular space] ⇌ Sn-Glycero-3-phospho-1-inositol [periplasm]. Glycero-3-phospho-1-inositol transport via diffusion (extracellular to periplasm), no gene assigned.
- D-Galactose [extracellular space] ⇌ D-Galactose [periplasm]. D-galactose transport via diffusion (extracellular to periplasm), no gene assigned.
- L-Glutamine [extracellular space] ⇌ L-Glutamine [periplasm]. L-glutamine transport via diffusion (extracellular to periplasm), no gene assigned.
- Glycine betaine [extracellular space] ⇌ Glycine betaine [periplasm]. Glycine betaine transport via diffusion (extracellular to periplasm), no gene assigned.
- Glycerol 2-phosphate [extracellular space] ⇌ Glycerol 2-phosphate [periplasm]. Glycerol-2-phosphate transport via diffusion (extracellular to periplasm), no gene assigned.
- GMP [extracellular space] ⇌ GMP [periplasm]. GMP transport via diffusion (extracellular to periplasm), no gene assigned.
- Guanosine [extracellular space] ⇌ Guanosine [periplasm]. Guanosine transport via diffusion (extracellular to periplasm), no gene assigned.
- H2O [extracellular space] ⇌ H2O [periplasm]. H2O transport via diffusion (extracellular to periplasm), spontaneous (no gene).
- L-Histidine [extracellular space] ⇌ L-Histidine [periplasm]. L-histidine transport via diffusion (extracellular to periplasm), no gene assigned.
- L-Isoleucine [extracellular space] ⇌ L-Isoleucine [periplasm]. L-isoleucine transport via diffusion (extracellular to periplasm), no gene assigned.
- L-Leucine [extracellular space] ⇌ L-Leucine [periplasm]. L-leucine transport via diffusion (extracellular to periplasm), no gene assigned.
- Methanol [extracellular space] ⇌ Methanol [periplasm]. Methanol transport via diffusion (extracellular to periplasm), spontaneous (no gene).
- D-Methionine [extracellular space] ⇌ D-Methionine [periplasm]. D-methionine transport via diffusion (extracellular to periplasm), no gene assigned.
- L-Methionine [extracellular space] ⇌ L-Methionine [periplasm]. L-methionine transport via diffusion (extracellular to periplasm), no gene assigned.
- Magnesium [extracellular space] ⇌ Magnesium [periplasm]. Magnesium (Mg+2) transport via diffusion (extracellular to periplasm), no gene assigned.
- S-Methyl-L-methionine [extracellular space] ⇌ S-Methyl-L-methionine [periplasm]. S-methyl-L-methionine transport via diffusion (extracellular to periplasm), no gene assigned.
- Ammonium [extracellular space] ⇌ Ammonium [periplasm]. Ammonia transport via diffusion (extracellular to periplasm), spontaneous (no gene).
- Nickel [extracellular space] ⇌ Nickel [periplasm]. Nickel transport via diffusion (extracellular to periplasm), no gene assigned.
- NMN [extracellular space] ⇌ NMN [periplasm]. NMN transport via diffusion (extracellular to periplasm), no gene assigned.
- Nitrite [extracellular space] ⇌ Nitrite [periplasm]. Nitrite transport via diffusion (extracellular to periplasm), no gene assigned.
- O2 [extracellular space] ⇌ O2 [periplasm]. Oxygen transport via diffusion (extracellular to periplasm), spontaneous (no gene).
- Ornithine [extracellular space] ⇌ Ornithine [periplasm]. Ornithine transport via diffusion (extracellular to periplasm), no gene assigned.
- Phenylacetaldehyde [extracellular space] ⇌ Phenylacetaldehyde [periplasm]. Phenethylacetaldehyde transport via diffusion (extracellular to periplasm), no gene assigned.
- Phenethylamine [extracellular space] ⇌ Phenethylamine [periplasm]. Phenethylamine transport via diffusion (extracellular to periplasm), no gene assigned.
- Propionate (n-C3:0) [extracellular space] ⇌ Propionate (n-C3:0) [periplasm]. Propionate transport via diffusion, no gene assigned.
- Phosphonate [extracellular space] ⇌ Phosphonate [periplasm]. Phosphonate transport via diffusion (extracellular to periplasm), no gene assigned.
- L-Proline [extracellular space] ⇌ L-Proline [periplasm]. L-proline transport via diffusion (extracellular to periplasm), no gene assigned.
- O-Phospho-L-serine [extracellular space] ⇌ O-Phospho-L-serine [periplasm]. Phospho-L-serine transport via diffusion (extracellular to periplasm), no gene assigned.
- Putrescine [extracellular space] ⇌ Putrescine [periplasm]. Putrescine transport via diffusion (extracellular to periplasm), no gene assigned.
- Alpha-D-Ribose 5-phosphate [extracellular space] ⇌ Alpha-D-Ribose 5-phosphate [periplasm]. Ribose 5-phosphate transport via diffusion (extracellular to periplasm), no gene assigned.
- Raffinose [extracellular space] ⇌ Raffinose [periplasm]. Raffinose transport transport via diffusion extracellular to periplasm, no gene assigned.
- Shikimate [extracellular space] ⇌ Shikimate [periplasm]. Shikimate transport via diffusion (extracellular to periplasm), no gene assigned.
- Sulfite [extracellular space] ⇌ Sulfite [periplasm]. Sulfite transport via diffusion (extracellular to periplasm), no gene assigned.
- Sucrose [extracellular space] ⇌ Sucrose [periplasm]. Sucrose transport transport via diffusion (extracellular to periplasm), no gene assigned.
- Sucrose [periplasm] → Sucrose [cytosol]. Sucrose transport via permease, encoded by k141_15_79.
- Tetrathionate [extracellular space] ⇌ Tetrathionate [periplasm]. Tetrathionate transport via diffusion extracellular to periplasm, no gene assigned.
- L-Threonine O-3-phosphate [extracellular space] ⇌ L-Threonine O-3-phosphate [periplasm]. Phospho-L-threonine transport via diffusion (extracellular to periplasm), no gene assigned.
- UMP [extracellular space] ⇌ UMP [periplasm]. UMP transport via diffusion (extracellular to periplasm), no gene assigned.
- Urate [extracellular space] ⇌ Urate [periplasm]. Uric acid transport, no gene assigned.
- L-Valine [extracellular space] ⇌ L-Valine [periplasm]. L-valine transport via diffusion (extracellular to periplasm), no gene assigned.